One subsystem of AGORA2 Blautia producta DSM 2950, a genome-scale metabolic model of Blautia producta DSM 2950, version 2.01: 7 reactions and 9 genes.

- H2O + N6-Acetyl-LL-2,6-diaminoheptanedioate ⇌ LL-2,6-Diaminoheptanedioate + Acetate in the cytosol. N-acetyl-L,L-diaminopimelate deacetylase (EC 3.5.1.47), encoded by g.29565.CDS.5651. MetaNetX MNXR6536.
- LL-2,6-Diaminoheptanedioate + 2-Oxoglutarate ⇌ L-glutamate + H2O + H+ + 2,3,4,5-Tetrahydrodipicolinate in the cytosol. L,L-diaminopimelate aminotransferase (EC 2.6.1.83), encoded by g.29565.CDS.4254. MetaNetX MNXR33992.
- LL-2,6-Diaminoheptanedioate ⇌ meso-2,6-Diaminoheptanedioate in the cytosol. diaminopimelate epimerase (EC 5.1.1.7), encoded by g.29565.CDS.2921 or g.29565.CDS.5416. MetaNetX MNXR1432.
- meso-2,6-Diaminoheptanedioate + H+ → CO2 + L-lysine in the cytosol. diaminopimelate decarboxylase (EC 4.1.1.20), encoded by g.29565.CDS.18 or g.29565.CDS.3875. MetaNetX MNXR1430.
- L-lysine ⇌ (3S)-3,6-Diaminohexanoate in the cytosol. Lysine 2,3-aminomutase (EC 5.4.3.2), encoded by g.29565.CDS.1733. MetaNetX MNXR3345.
- H+ + L-lysine → 1,5-Diaminopentane + CO2 in the cytosol. lysine decarboxylase (EC 4.1.1.18), encoded by g.29565.CDS.1957 or g.29565.CDS.4646. MetaNetX MNXR3346.
- L-2-Amino-6-oxopimelate → H2O + H+ + 2,3,4,5-Tetrahydrodipicolinate in the cytosol. L-2-Amino-6-oxopimelate conversion to 2,3,4,5-Tetrahydrodipicolinate (spontaneous), no gene assigned. MetaNetX MNXR15641.

Genes: g.29565.CDS.4254, g.29565.CDS.5651, g.29565.CDS.18, g.29565.CDS.3875, g.29565.CDS.2921, g.29565.CDS.5416, g.29565.CDS.1733, g.29565.CDS.1957, g.29565.CDS.4646

Subsystem: Lysine metabolism